One subsystem of EMBL GEMs Marmoricola scoriae DSM 22127, a genome-scale metabolic model of Marmoricola scoriae DSM 22127: 3 reactions and 3 genes.
The model file names no subsystems; reactions are grouped by the subsystem or pathway that their identifiers have in BiGG, VMH, KEGG or MetaCyc, so a group may be only a fragment of its pathway.

reaction | equation | compartment | EC | gene rule | PMID
Betaine-aldehyde dehydrogenase | Betaine aldehyde + H2O + NAD+ → Glycine betaine + 2 H+ + NADH | cytosol | 1.2.1.8 | WP_091730309.1 | -
Glycine-cleavage complex | Glycine + H+ + Lipoylprotein → CO2 + S Aminomethyldihydrolipoylprotein | cytosol | 1.4.4.2 | WP_091726696.1 | -
SER AL | L-Serine → H+ + Pyruvate + Ammonia | cytosol | 4.3.1.19 | WP_091726451.1 | -

Genes: WP_091730309.1, WP_091726696.1, WP_091726451.1

Subsystem: Glycine, serine and threonine metabolism